Lactobacillus gasseri strain 505 (Tjmoutinho/Lactobacillus): Propanoate metabolism
Organism: Lactobacillus gasseri
6 reactions and 9 genes.
The model file names no subsystems; reactions are grouped by the subsystem or pathway that their identifiers have in BiGG, VMH, KEGG or MetaCyc, so a group may be only a fragment of its pathway.

1. (S)-2-Methyl-3-oxopropanoyl-CoA:pyruvate carboxyltransferase (rxn00678_c), EC 2.1.3.1
   Pyruvate + D-methylmalonyl-CoA <=> Oxaloacetate + Propionyl-CoA  (cytosol)
   Genes: 1596__SBML_DOT&SBML_DOT__peg_._245

2. Malonyl-CoA:pyruvate carboxytransferase (rxn00258_c), EC 2.1.3.1
   Pyruvate + Malonyl-CoA <=> Acetyl-CoA + Oxaloacetate  (cytosol)
   Genes: 1596__SBML_DOT&SBML_DOT__peg_._245

3. propanoyl-CoA:phosphate propanoyltransferase (rxn00670_c), EC 2.3.1.-, 2.3.1.222, 2.3.1.8
   Phosphate + Propionyl-CoA <=> CoA + Propionyl phosphate  (cytosol)
   Genes: 1596__SBML_DOT&SBML_DOT__peg_._1231

4. ATP:propanoate phosphotransferase (rxn00985_c), EC 2.7.2.1, 2.7.2.15
   ATP + Propionate <=> ADP + Propionyl phosphate  (cytosol)
   Genes: 1596__SBML_DOT&SBML_DOT__peg_._1619 or 1596__SBML_DOT&SBML_DOT__peg_._819

5. 3-oxopropanoate:NADP+ oxidoreductase (CoA-malonylating) (rxn00532_c), EC 1.2.1.-, 1.2.1.18, 1.2.1.75
   NADP + CoA + 3-Oxopropanoate <=> NADPH + H+ + Malonyl-CoA  (cytosol)
   Genes: 1596__SBML_DOT&SBML_DOT__peg_._1710

6. 2-Hydroxybutyrate:NAD+ oxidoreductase (rxn00741_c), EC 1.1.1.27
   NAD + 2-Hydroxybutyrate <=> NADH + H+ + 2-Oxobutyrate  (cytosol)
   Genes: 1596__SBML_DOT&SBML_DOT__peg_._1100 or 1596__SBML_DOT&SBML_DOT__peg_._1536 or 1596__SBML_DOT&SBML_DOT__peg_._1744 or 1596__SBML_DOT&SBML_DOT__peg_._1861

Genes: 1596__SBML_DOT&SBML_DOT__peg_._245, 1596__SBML_DOT&SBML_DOT__peg_._1710, 1596__SBML_DOT&SBML_DOT__peg_._1231, 1596__SBML_DOT&SBML_DOT__peg_._1619, 1596__SBML_DOT&SBML_DOT__peg_._819, 1596__SBML_DOT&SBML_DOT__peg_._1100, 1596__SBML_DOT&SBML_DOT__peg_._1536, 1596__SBML_DOT&SBML_DOT__peg_._1744, 1596__SBML_DOT&SBML_DOT__peg_._1861